athaliana_plastidial_thylakoid_052324 (samseaver/omic_amn_mm), a genome-scale metabolic model of Arabidopsis thaliana: subsystems with one or two reactions
The model file names no subsystems; reactions are grouped by the subsystem or pathway that their identifiers have in BiGG, VMH, KEGG or MetaCyc, so a group may be only a fragment of its pathway.

(aminomethyl)phosphonate degradation
1. Pyrophosphate phosphohydrolase, EC 3.6.1.1
   H2O + PPi <=> 2 Phosphate + H+  (d0)
   Genes: PPa6 [AT5G09650]

Glutathione metabolism
1. glutathione:NADP+ oxidoreductase, EC 1.6.4.2, 1.8.1.7
   2 GSH + NADP <=> NADPH + Oxidized glutathione + H+  (d0)
   Genes: GR [AT3G54660]
2. IDH (ambiguous), EC 1.1.1.42
   D-threo-Isocitric acid + NADP => NADPH + CO2 + 2-Oxoglutarate  (d0)
   Genes: cICDH [AT1G65930]

Nitrogen metabolism
1. Carbonic acid hydro-lyase, EC 4.2.1.1
   H2CO3 + H+ <=> H2O + CO2  (d0)
   Genes: CA1 [AT3G01500] or CA2 [AT5G14740]

pyruvate fermentation to acetate and lactate I
1. pyruvate:NAD+ 2-oxidoreductase (CoA-acetylating), EC 1.2.1.-, 1.2.1.M10, 1.2.4.1
   CoA + NAD + Pyruvate => Acetyl-CoA + NADH + CO2  (d0)
   Genes: (EMB3003 [AT1G34430] or LTA2 [AT3G25860]) and (LPD1 [AT3G16950] or AT4G16155) and PDH-E1 ALPHA [AT1G01090] and (PDH-E1 BETA [AT1G30120] or AT2G34590)
2. pyruvate:NAD+ 2-oxidoreductase (CoA-acetylating), EC 1.2.1.-, 1.2.1.M10, 1.2.4.1
   NAD + CoA + Pyruvate => NADH + CO2 + Acetyl-CoA  (cytosol)
   Genes: (AT1G54220 or AT3G13930 or LTA3 [AT3G52200]) and (mtLPD1 [AT1G48030] or mtLPD2 [AT3G17240]) and (IAR4 [AT1G24180] or E1 ALPHA [AT1G59900]) and MAB1 [AT5G50850]

Phenylalanine metabolism
1. L-Phenylalanine:2-oxoglutarate aminotransferase, EC 2.6.1.1, 2.6.1.5, 2.6.1.57
   L-Phenylalanine + 2-Oxoglutarate <=> Phenylpyruvate + L-Glutamate  (d0)
   Genes: AAT [AT2G22250] or ASP5 [AT4G31990] or ASP3 [AT5G11520]
2. L-Phenylalanine ammonia-lyase, EC 4.3.1.24, 4.3.1.25, 4.3.1.5
   L-Phenylalanine => NH3 + (E)-Cinnamate  (cytosol)
   Genes: PAL1 [AT2G37040] or PAL4 [AT3G10340] or PAL2 [AT3G53260] or PAL3 [AT5G04230]

Glycerophospholipid metabolism
1. sn-Glycerol-3-phosphate:NAD+ 2-oxidoreductase, EC 1.1.1.8, 1.1.1.94
   Glycerol-3-phosphate + NAD <=> Glycerone-phosphate + NADH + H+  (d0)
   Genes: GLY1 [AT2G40690] or GPDHp [AT5G40610]

L-valine degradation I
1. 3-Methyl-2-oxobutanoate:NAD+ oxidoreductase, EC 1.2.1.25
   3-Methyl-2-oxobutanoate + NAD + CoA <=> Isobutyryl-CoA + NADH + CO2  (d0)
   Genes: AT1G21400

L-leucine degradation I
1. 4-Methyl-2-oxopentanoate:NAD+ oxidoreductase, EC 1.2.1.25
   4MOP + NAD + CoA <=> Isovaleryl-CoA + NADH + CO2  (d0)
   Genes: AT1G21400

L-lysine biosynthesis I
1. L-Aspartate-4-semialdehyde hydro-lyase (adding pyruvate and, EC 4.2.1.52
   Pyruvate + L-Aspartate4-semialdehyde => Dihydrodipicolinate + 2 H2O + H+  (d0)
   Genes: DHDPS2 [AT2G45440] or DHDPS1 [AT3G60880]

Cyanoamino acid metabolism
1. 4-Hydroxymandelonitrile hydroxybenzaldehyde-lyase, EC 4.1.2.11
   (S)-4-Hydroxymandelonitrile <=> HCN + p-Hydroxybenzaldehyde  (d0)

Sulfur metabolism
1. AMP,sulfite:glutathione-disulfide oxidoreductase, EC 1.8.4.9
   Sulfite + AMP + H+ + Oxidized glutathione <=> 2 GSH + APS  (d0)
   Genes: APR2 [AT1G62180] or APR1 [AT4G04610]

ophiobolin F biosynthesis
1. GGTT, EC 2.5.1.81
   Isopentenyldiphosphate + Geranylgeranyl diphosphate => PPi + H+ + pendp  (d0)
   Genes: SPS2 [AT1G17050] or SPS1 [AT1G78510] or GPS1 [AT2G34630]

Monoterpenoid biosynthesis
1. geranyl-diphosphate diphosphate-lyase [(3S)-linalool-forming], EC 4.2.3.-, 4.2.3.25
   H2O + Geranyldiphosphate => (+)-Linalool + PPi + H+  (d0)
   Genes: TPS14 [AT1G61680]

octane oxidation
1. fatty-acid--CoA ligase (octanoate), peroxisomal, EC 6.2.1.3
   octanoate + ATP + CoA => Octanoyl-CoA + PPi + AMP + H+  (d0)
   Genes: LACS9 [AT1G77590]

fatty acid salvage
1. fatty-acid--CoA ligase (decanoate), peroxisomal, EC 6.2.1.3
   Decanoate + ATP + CoA => Decanoyl-CoA + PPi + AMP + H+  (d0)
   Genes: LACS9 [AT1G77590]

heterolactic fermentation
1. rxn11040, EC 1.1.1.343, 1.1.1.44
   NAD + 6-Phospho-D-gluconate <=> NADH + CO2 + D-Ribulose5-phosphate  (d0)
   Genes: AT1G64190

Fructose and mannose metabolism
1. 6-phosphofructokinase (pyrophosphate), EC 2.7.1.90
   PPi + 6-O-phosphonato-beta-D-fructofuranose <=> Phosphate + H+ + 1,6-di-O-phosphonato-beta-D-fructofuranose  (d0)
   Genes: AT1G12000

monoterpene biosynthesis
1. (E)-beta-ocimene synthase, EC 4.2.3.-, 4.2.3.106
   Geranyldiphosphate => beta-Ocimene + PPi + H+  (d0)
   Genes: TPS02 [AT4G16730]

L-isoleucine degradation I
1. rxn17744_d0, EC 1.2.1.-, 1.2.1.25
   3MOP + NAD + CoA <=> 2-Methylbutyryl-CoA + NADH + CO2  (d0)
   Genes: AT1G21400

L-methionine biosynthesis II (plants)
1. CYSPH-RXN, EC 2.5.1.-
   L-Cysteine + O-Phospho-L-homoserine => Phosphate + (2R)-2-azaniumyl-4-{[(2R)-2-azaniumyl-2-carboxylatoethyl]sulfanyl}butanoate  (d0)
   Genes: MTO1 [AT3G01120]

nitrate reduction II (assimilatory)
1. ammonia:ferredoxin oxidoreductase, EC 1.7.7.1
   Nitrite + 7 H+ + 6 Reduced-ferredoxins => 2 H2O + NH3 + 6 Oxidized-ferredoxins  (d0)
   Genes: NIR1 [AT2G15620]

superpathway of ammonia assimilation (plants)
1. L-glutamate:ferredoxin oxidoreductase (transaminating), EC 1.4.7.1
   2 L-Glutamate + 2 Oxidized-ferredoxins <=> 2-Oxoglutarate + L-Glutamine + 2 H+ + 2 Reduced-ferredoxins  (d0)
   Genes: GLU2 [AT2G41220] or GLU1 [AT5G04140]

L-methionine biosynthesis I
1. 5-methyltetrahydropteroyltri-L-glutamate:L-homocysteine S-methyltransferase, EC 2.1.1.14
   5-Methyltetrahydropteroyltri-L-glutamate + Homocysteine => H4PteGlu3 + L-Methionine  (d0)
   Genes: MS3 [AT5G20980]

NADH repair
1. (6R)-6beta-hydroxy-1,4,5,6-tetrahydronicotinamide-adenine-dinucleotide 6-epimerase, EC 5.1.99.-, 5.1.99.6
   (6R)-6-beta-hydroxy-1,4,5,6-tetrahydronicotinamide-adenine dinucleotide <=> (6S)-6-beta-Hydroxy-1,4,5,6-tetrahydronicotinamide-adenine dinucleotide  (d0)
   Genes: PPOX [AT5G49970]

NADPH repair (prokaryotes)
1. (6R)-6beta-hydroxy-1,4,5,6-tetrahydronicotinamide-adenine-dinucleotide-phosphate 6-epimerase, EC 5.1.99.-, 5.1.99.6
   (6R)-6beta-Hydroxy-1,4,5,6-tetrahydronicotinamide-adenine dinucleotide phosphate <=> (6S)-6-beta-Hydroxy-1,4,5,6-tetrahydronicotinamide-adenine dinucleotide 2'-phosphate  (d0)
   Genes: PPOX [AT5G49970]

plastoquinol-9 biosynthesis I
1. RXN-2762, EC 2.1.1.-
   S-Adenosyl-L-methionine + 2-Methyl-6-solanyl-1,4-benzoquinol => Plastoquinol-9 + S-Adenosyl-homocysteine + H+  (d0)
   Genes: APG1 [AT3G63410]

gamma-linolenate biosynthesis II (animals)
1. RXN-9673, EC 6.2.1.3
   Linoleate + ATP + CoA => Linoleoyl-CoA + PPi + AMP + H+  (d0)
   Genes: LACS9 [AT1G77590]

molybdenum cofactor biosynthesis
1. IscS, EC 2.8.1.7
   -Cys- + L-Cysteine <=> 3-disulfanylalanine residue + L-Alanine  (d0)
   Genes: CPNIFS [AT1G08490]

methylerythritol phosphate pathway II
1. (E)-4-hydroxy-3-methylbut-2-en-1-yl-diphosphate:oxidized ferredoxin oxidoreductase, EC 1.17.7.1
   H2O + 1-Hydroxy-2-methyl-2-butenyl 4-diphosphate + 2 Oxidized-ferredoxins <=> 2 H+ + 2-C-methyl-D-erythritol2-4-cyclodiphosphate + 2 Reduced-ferredoxins  (d0)
   Genes: HDS [AT5G60600]

thiazole biosynthesis III (eukaryotes)
1. RXNQT-4300
   NAD + Glycine + L-Cysteine => Nicotinamide + 2-carboxylate-4-methyl-5-beta-(ethyl adenosine 5-diphosphate) thiazole + 3 H2O + L-Alanine  (d0)
   Genes: THI1 [AT5G54770]
2. RXNQT-4301
   H2O + 2-carboxylate-4-methyl-5-beta-(ethyl adenosine 5-diphosphate) thiazole => CO2 + AMP + H+ + 4-Methyl-5--2-phosphoethyl-thiazole  (d0)
   Genes: THI1 [AT5G54770]

assimilatory sulfate reduction II
1. SULFITE-REDUCTASE-FERREDOXIN-RXN, EC 1.8.7.1
   3 H2O + H2S + 6 Oxidized-ferredoxins <=> 6 H+ + Sulfite + 6 Reduced-ferredoxins  (d0)
   Genes: SIR [AT5G04590]

thioredoxin pathway
1. NADP-thioredoxin reductase, EC 1.8.1.9
   Red-Thioredoxin + NADP <=> Ox-Thioredoxin + NADPH + H+  (d0)
   Genes: NTRC [AT2G41680]

Sesquiterpenoid and triterpenoid biosynthesis
1. (2E,6E)-farnesyl-diphosphate diphosphate-lyase(alpha-farnesene-forming), EC 4.2.3.46
   Farnesyldiphosphate => alpha-Farnesene + PPi + H+  (d0)
   Genes: TPS02 [AT4G16730]

ribose phosphorylation
1. ATP:D-ribose 5-phosphotransferase, EC 2.7.1.15
   beta-D-Ribofuranose + ATP <=> ADP + H+ + ribose-5-phosphate  (d0)
   Genes: AT1G17160

sucrose degradation II (sucrose synthase)
1. NDP-glucose:D-fructose 2-alpha-D-glucosyltransferase, EC 2.4.1.13
   UDP-glucose + FRUCTOSE <=> UDP + Sucrose  (d0)
   Genes: SUS2 [AT5G49190]

dhurrin degradation
1. rxn44037_d0
   Dhurrin + H2O <=> D-Glucose + (S)-4-Hydroxymandelonitrile  (d0)

Pentose and glucuronate interconversions
1. UTP:alpha-D-glucose-1-phosphate uridylyltransferase, EC 2.7.7.9
   UTP + Glucose-1-phosphate <=> PPi + UDP-glucose  (d0)
   Genes: UGP1 [AT3G03250] or UGP2 [AT5G17310]
2. UDPglucose:NAD+ oxidoreductase, EC 1.1.1.22
   H2O + 2 NAD + UDP-glucose <=> 2 NADH + 3 H+ + UDPglucuronate  (d0)
   Genes: UGD1 [AT1G26570] or UGD2 [AT3G29360] or UGD3 [AT5G15490] or UDG4 [AT5G39320]

ATP biosynthesis
1. ATP synthase (four protons for one ATP) (periplasm), EC 3.6.3.14, 7.1.2.2
   ADP [d0] + Phosphate [d0] + 4 H+ [y0] => H2O [d0] + ATP [d0] + 3 H+ [d0]
   Genes: atpA [ATCG00120] or atpB [ATCG00480] or ATPD [AT4G09650] or atpE [ATCG00470] or ATPC2 [AT1G15700] or ATPC1 [AT4G04640]

C4 photosynthetic carbon assimilation cycle, NADP-ME type
1. EX_pyr_e
   Pyruvate [d0] <=> Pyruvate [cytosol]
2. EX_mal_L_e
   L-Malate [d0] <=> L-Malate [cytosol]